O-glycan degradation in Escherichia coli EC1864
Subsystem of AGORA2 Escherichia coli EC1864, a genome-scale metabolic model of Escherichia coli EC1864, version 2.01. It holds 5 reactions and 3 genes.

1. GD1b synthase
   CMP-N-acetyl-beta-neuraminate(2-) + ganglioside GM1 <-> CMP + GD1b + proton  (cytosol)
   Genes: WP_000347215.1 or ECEC1864_RS22025

2. GD2 synthase
   N-Acetyl-D-galactosaminyl-1,4-beta-N-acetylneuraminyl-2,3-alpha-D- galactosyl-1,4-beta-D-glucosylceramide + CMP-N-acetyl-beta-neuraminate(2-) <-> CMP + GD2 + proton  (cytosol)
   Genes: ECEC1864_RS22025 or WP_000347215.1

3. GQ1 synthase
   CMP-N-acetyl-beta-neuraminate(2-) + GT1a <-> CMP + GQ1 + proton  (cytosol)
   Genes: WP_000347215.1 or ECEC1864_RS22025

4. GT1b synthase
   CMP-N-acetyl-beta-neuraminate(2-) + N-acetylneuraminosyl-D-galactosyl-N-acetyl-D-galactosaminyl-(N-acetylneuraminosyl)-D-galactosyl-D-glucosylceramide dianion <-> CMP + GT1b + proton  (cytosol)
   Genes: ECEC1864_RS22025 or WP_000347215.1

5. Sialidase, Cytosol (Neu2)
   GT1b + Water -> N-acetylneuraminate + GD1b  (cytosol)
   Genes: WP_000871478.1